Glycerophospholipid metabolism in Idiomarina loihiensis L2TR
Subsystem of KBase model GCF_000008465.1, a genome-scale metabolic model of Idiomarina loihiensis L2TR. It holds 103 reactions and 15 genes.
The model file names no subsystems; reactions are grouped by the subsystem or pathway that their identifiers have in BiGG, VMH, KEGG or MetaCyc, so a group may be only a fragment of its pathway.

- H2O + 1-Acyl-sn-glycero-3-phosphoethanolamine hexadec-9-enoyl <-> H+ + Glycerophosphoethanolamine + hexadecenoate in the cytosol. Lysophospholipase L1 (2-acylglycerophosphoethanolamine, n-C16:1) (periplasm) (EC 3.1.1.5), encoded by IL_RS12475.
- H2O + 2-Acyl-sn-glycero-3-phosphoethanolamine dodecanoyl <-> H+ + Glycerophosphoethanolamine + ddca in the cytosol. Lysophospholipase L2 (2-acylglycerophosphoethanolamine, n-C12:0) (EC 3.1.1.5), encoded by IL_RS12475.
- H2O + L-2-Lysophosphatidylethanolamine <-> H+ + Glycerophosphoethanolamine + octadecenoate in the cytosol. Lysophospholipase L1 (2-acylglycerophosphoethanolamine, n-C18:1) (periplasm) (EC 3.1.1.5), encoded by IL_RS12475.
- H2O + 2-Acyl-sn-glycero-3-phosphoethanolamine (n-C16:0) <-> H+ + Palmitate + Glycerophosphoethanolamine in the cytosol. Lysophospholipase L2 (2-acylglycerophosphoethanolamine, n-C16:0) (EC 3.1.1.5), encoded by IL_RS12475.
- H2O + 1-hexadecanoyl-sn-glycerol 3-phosphate <-> 2 H+ + Glycerol-3-phosphate + Palmitate in the cytosol. Lysophospholipase L1 (2-acylglycerophosphotidate, n-C16:0) (periplasm) (EC 3.1.1.5), encoded by IL_RS12475.
- H2O + 2-dodecanoyl-sn-glycerol 3-phosphate <-> 2 H+ + Glycerol-3-phosphate + ddca in the cytosol. Lysophospholipase L2 (2-acylglycerophosphotidate, n-C12:0) (EC 3.1.1.5), encoded by IL_RS12475.
- H2O + 1-dodecanoyl-sn-glycerol 3-phosphate <-> H+ + Glycerol-3-phosphate + ddca in the cytosol. Lysophospholipase L1 (2-acylglycerophosphotidate, n-C12:0) (periplasm) (EC 3.1.1.5), encoded by IL_RS12475.
- H2O + 2-octadec-11-enoyl-sn-glycerol 3-phosphate <-> 2 H+ + Glycerol-3-phosphate + octadecenoate in the cytosol. Lysophospholipase L2 (2-acylglycerophosphotidate, n-C18:1) (EC 3.1.1.5), encoded by IL_RS12475.
- H2O + 1-octadec-11-enoyl-sn-glycerol 3-phosphate <-> 2 H+ + Glycerol-3-phosphate + octadecenoate in the cytosol. Lysophospholipase L1 (2-acylglycerophosphotidate, n-C18:1) (periplasm) (EC 3.1.1.5), encoded by IL_RS12475.
- NADP + Glycerol-3-phosphate <-> NADPH + H+ + Glycerone-phosphate in the cytosol. sn-Glycerol-3-phosphate:NADP+ 2-oxidoreductase (EC 1.1.1.94), encoded by gpsA [IL_RS01190]. KEGG R00844.
- NAD + Glycerol-3-phosphate <-> NADH + H+ + Glycerone-phosphate in the cytosol. sn-Glycerol-3-phosphate:NAD+ 2-oxidoreductase (EC 1.1.1.8, 1.1.1.94), encoded by gpsA [IL_RS01190]. KEGG R00842.
- H+ + Glycerol-3-phosphate + Octadecanoyl-ACP -> ACP + 1-octadecanoyl-sn-glycerol 3-phosphate in the cytosol. glycerol-3-phosphate acyltransferase (C18:0) (EC 2.3.1.15), encoded by plsB [IL_RS01330] or (plsX [IL_RS06895] and plsY [IL_RS10125]).
- H2O + 1-octadecanoyl-sn-glycerol 3-phosphate <-> H+ + Glycerol-3-phosphate + ocdca in the cytosol. Lysophospholipase L1 (2-acylglycerophosphotidate, n-C18:0) (periplasm) (EC 3.1.1.5), encoded by IL_RS12475.
- Glycerol-3-phosphate + CDP-1,2-dihexadecanoylglycerol <-> CMP + Phosphatidylglycerophosphate dihexadecanoyl in the cytosol. Phosphatidylglycerol synthase (n-C16:0) (EC 2.7.8.5), encoded by pgsA [IL_RS03315].
- H2O + Phosphatidylglycerophosphate dihexadecanoyl -> Phosphate + H+ + Phosphatidylglycerol dihexadecanoyl in the cytosol. phosphatidylglycerol phosphate phosphatase (n-C16:0) (EC 3.1.3.27), encoded by IL_RS10985.
- Glycerol-3-phosphate + CDP-1,2-dioctadec-11-enoylglycerol <-> CMP + Phosphatidylglycerophosphate dioctadec-11-enoyl in the cytosol. Phosphatidylglycerol synthase (n-C18:1) (EC 2.7.8.5), encoded by pgsA [IL_RS03315].
- H2O + Phosphatidylglycerophosphate dioctadec-11-enoyl -> Phosphate + H+ + Phosphatidylglycerol dioctadec-11-enoyl in the cytosol. phosphatidylglycerol phosphate phosphatase (n-C18:1) (EC 3.1.3.27), encoded by IL_RS10985.
- H2O + 2-octadecanoyl-sn-glycerol 3-phosphate <-> 2 H+ + Glycerol-3-phosphate + ocdca in the cytosol. Lysophospholipase L2 (2-acylglycerophosphotidate, n-C18:0) (EC 3.1.1.5), encoded by IL_RS12475.
- H2O + 2-hexadec-9-enoyl-sn-glycerol 3-phosphate <-> 2 H+ + Glycerol-3-phosphate + hexadecenoate in the cytosol. Lysophospholipase L2 (2-acylglycerophosphotidate, n-C16:1) (EC 3.1.1.5), encoded by IL_RS12475.
- Glycerol-3-phosphate + Dodecanoyl-ACP -> ACP + 1-dodecanoyl-sn-glycerol 3-phosphate in the cytosol. glycerol-3-phosphate acyltransferase (C12:0) (EC 2.3.1.15), encoded by plsB [IL_RS01330] or (plsX [IL_RS06895] and plsY [IL_RS10125]).
- H+ + Dodecanoyl-ACP + 1-dodecanoyl-sn-glycerol 3-phosphate -> ACP + 1,2-didodecanoyl-sn-glycerol 3-phosphate in the cytosol. 1-tetradecanoyl-sn-glycerol 3-phosphate O-acyltransferase (n-C12:0) (EC 2.3.1.51), encoded by IL_RS10040.
- CTP + 1,2-didodecanoyl-sn-glycerol 3-phosphate <-> PPi + H+ + CDP-1,2-didodecanoylglycerol in the cytosol. CDP-diacylglycerol synthetase (n-C12:0) (EC 2.7.7.41), encoded by IL_RS04280.
- L-Serine + CDP-1,2-didodecanoylglycerol -> CMP + 2 H+ + phosphatidylserine didodecanoyl in the cytosol. Phosphatidylserine syntase (n-C12:0) (EC 2.7.8.8), encoded by pssA [IL_RS06070].
- 2 H+ + phosphatidylserine didodecanoyl <-> CO2 + phosphatidylethanolamine didodecanoyl in the cytosol. Phosphatidylserine decarboxylase (n-C12:0) (EC 4.1.1.65), encoded by asd [IL_RS11835].
- Glycerol-3-phosphate + CDP-1,2-didodecanoylglycerol <-> CMP + Phosphatidylglycerophosphate didodecanoyl in the cytosol. Phosphatidylglycerol synthase (n-C12:0) (EC 2.7.8.5), encoded by pgsA [IL_RS03315].
- H2O + Phosphatidylglycerophosphate didodecanoyl -> Phosphate + H+ + Phosphatidylglycerol didodecanoyl in the cytosol. phosphatidylglycerol phosphate phosphatase (n-C14:0) (EC 3.1.3.27), encoded by IL_RS10985.
- ATP + 1,2-Diacyl-sn-glycerol didodecanoyl <-> ADP + 1,2-didodecanoyl-sn-glycerol 3-phosphate in the cytosol. diacylglycerol kinase (n-C12:0) (EC 2.7.1.107), encoded by IL_RS08440 and IL_RS00455.
- Glycerol-3-phosphate + CDP-1,2-dioctadecanoylglycerol <-> CMP + Phosphatidylglycerophosphate dioctadecanoyl in the cytosol. Phosphatidylglycerol synthase (n-C18:0) (EC 2.7.8.5), encoded by pgsA [IL_RS03315].
- H2O + Phosphatidylglycerophosphate dioctadecanoyl -> Phosphate + H+ + Phosphatidylglycerol dioctadecanoyl in the cytosol. phosphatidylglycerol phosphate phosphatase (n-C18:0) (EC 3.1.3.27), encoded by IL_RS10985.
- H2O + 2-hexadecanoyl-sn-glycerol 3-phosphate <-> 2 H+ + Glycerol-3-phosphate + Palmitate in the cytosol. Lysophospholipase L2 (2-acylglycerophosphotidate, n-C16:0) (EC 3.1.1.5), encoded by IL_RS12475.
- Glycerol-3-phosphate + Myristoyl-ACP -> ACP + 1-tetradecanoyl-sn-glycerol 3-phosphate in the cytosol. glycerol-3-phosphate acyltransferase (C14:0) (EC 2.3.1.15), encoded by plsB [IL_RS01330] or (plsX [IL_RS06895] and plsY [IL_RS10125]).
- H+ + Myristoyl-ACP + 1-tetradecanoyl-sn-glycerol 3-phosphate -> ACP + 1,2-ditetradecanoyl-sn-glycerol 3-phosphate in the cytosol. 1-tetradecanoyl-sn-glycerol 3-phosphate O-acyltransferase (n-C14:0) (EC 2.3.1.51), encoded by IL_RS10040.
- CTP + 1,2-ditetradecanoyl-sn-glycerol 3-phosphate <-> PPi + H+ + CDP-1,2-ditetradecanoylglycerol in the cytosol. CDP-diacylglycerol synthetase (n-C14:0) (EC 2.7.7.41), encoded by IL_RS04280.
- L-Serine + CDP-1,2-ditetradecanoylglycerol -> CMP + 2 H+ + phosphatidylserine ditetradecanoyl in the cytosol. Phosphatidylserine syntase (n-C14:0) (EC 2.7.8.8), encoded by pssA [IL_RS06070].
- 2 H+ + phosphatidylserine ditetradecanoyl <-> CO2 + phosphatidylethanolamine ditetradecanoyl in the cytosol. Phosphatidylserine decarboxylase (n-C14:0) (EC 4.1.1.65), encoded by asd [IL_RS11835].
- Glycerol-3-phosphate + CDP-1,2-ditetradecanoylglycerol <-> CMP + Phosphatidylglycerophosphate ditetradecanoyl in the cytosol. Phosphatidylglycerol synthase (n-C14:0) (EC 2.7.8.5), encoded by pgsA [IL_RS03315].
- H2O + Phosphatidylglycerophosphate ditetradecanoyl -> Phosphate + H+ + Phosphatidylglycerol ditetradecanoyl in the cytosol. phosphatidylglycerol phosphate phosphatase (n-C14:0) (EC 3.1.3.27), encoded by IL_RS10985.
- ATP + 1,2-Diacyl-sn-glycerol ditetradecanoyl <-> ADP + 1,2-ditetradecanoyl-sn-glycerol 3-phosphate in the cytosol. diacylglycerol kinase (n-C14:0) (EC 2.7.1.107), encoded by IL_RS08440 and IL_RS00455.
- H2O + 1-tetradecanoyl-sn-glycerol 3-phosphate <-> H+ + Glycerol-3-phosphate + Myristic acid in the cytosol. Lysophospholipase L1 (2-acylglycerophosphotidate, n-C14:0) (periplasm) (EC 3.1.1.5), encoded by IL_RS12475.
- 2 H+ + Glycerol-3-phosphate + Octadecenoyl-ACP -> ACP + 1-octadec-11-enoyl-sn-glycerol 3-phosphate in the cytosol. glycerol-3-phosphate acyltransferase (C18:1) (EC 2.3.1.15), encoded by plsB [IL_RS01330] or (plsX [IL_RS06895] and plsY [IL_RS10125]).
- H+ + Octadecenoyl-ACP + 1-octadec-11-enoyl-sn-glycerol 3-phosphate -> ACP + 1,2-dioctadec-11-enoyl-sn-glycerol 3-phosphate in the cytosol. 1-octadec-7-enoyl-sn-glycerol 3-phosphate O-acyltransferase (n-C18:1) (EC 2.3.1.51), encoded by IL_RS10040.
- ATP + 1,2-Diacyl-sn-glycerol dioctadec-11-enoyl <-> ADP + 1,2-dioctadec-11-enoyl-sn-glycerol 3-phosphate in the cytosol. diacylglycerol kinase (n-C18:1) (EC 2.7.1.107), encoded by IL_RS08440 and IL_RS00455.
- CTP + 1,2-dioctadec-11-enoyl-sn-glycerol 3-phosphate <-> PPi + H+ + CDP-1,2-dioctadec-11-enoylglycerol in the cytosol. CDP-diacylglycerol synthetase (n-C18:1) (EC 2.7.7.41), encoded by IL_RS04280.
- L-Serine + CDP-1,2-dioctadec-11-enoylglycerol -> CMP + 2 H+ + phosphatidylserine dioctadec-11-enoyl in the cytosol. Phosphatidylserine syntase (n-C18:1) (EC 2.7.8.8), encoded by pssA [IL_RS06070].
- 2 H+ + phosphatidylserine dioctadec-11-enoyl <-> CO2 + phosphatidylethanolamine dioctadec-11-enoyl in the cytosol. Phosphatidylserine decarboxylase (n-C18:1) (EC 4.1.1.65), encoded by asd [IL_RS11835].
- Glycerol-3-phosphate + CDP-1,2-ditetradec-7-enoylglycerol <-> CMP + Phosphatidylglycerophosphate ditetradec-7-enoyl in the cytosol. Phosphatidylglycerol synthase (n-C14:1) (EC 2.7.8.5), encoded by pgsA [IL_RS03315].
- H2O + Phosphatidylglycerophosphate ditetradec-7-enoyl -> Phosphate + H+ + Phosphatidylglycerol ditetradec-7-enoyl in the cytosol. phosphatidylglycerol phosphate phosphatase (n-C14:1) (EC 3.1.3.27), encoded by IL_RS10985.
- H2O + 2-tetradecanoyl-sn-glycerol 3-phosphate <-> 2 H+ + Glycerol-3-phosphate + Myristic acid in the cytosol. Lysophospholipase L2 (2-acylglycerophosphotidate, n-C14:0) (EC 3.1.1.5), encoded by IL_RS12475.
- 2 H+ + Glycerol-3-phosphate + Tetradecenoyl-ACP -> ACP + 1-tetradec-7-enoyl-sn-glycerol 3-phosphate in the cytosol. glycerol-3-phosphate acyltransferase (C14:1) (EC 2.3.1.15), encoded by plsB [IL_RS01330] or (plsX [IL_RS06895] and plsY [IL_RS10125]).
- H2O + 1-tetradec-7-enoyl-sn-glycerol 3-phosphate -> 2 H+ + Glycerol-3-phosphate + tetradecenoate in the cytosol. Lysophospholipase L1 (2-acylglycerophosphotidate, n-C14:1) (periplasm) (EC 3.1.1.5), encoded by IL_RS12475.
- 2 H+ + Glycerol-3-phosphate + Hexadecenoyl-ACP -> ACP + 1-hexadec-9-enoyl-sn-glycerol 3-phosphate in the cytosol. glycerol-3-phosphate acyltransferase (C16:1) (EC 2.3.1.15), encoded by plsB [IL_RS01330] or (plsX [IL_RS06895] and plsY [IL_RS10125]).
- H+ + Hexadecenoyl-ACP + 1-hexadec-9-enoyl-sn-glycerol 3-phosphate -> ACP + 1,2-dihexadec-9-enoyl-sn-glycerol 3-phosphate in the cytosol. 1-hexadec-7-enoyl-sn-glycerol 3-phosphate O-acyltransferase (n-C16:1) (EC 2.3.1.51), encoded by IL_RS10040.
- CTP + 1,2-dihexadec-9-enoyl-sn-glycerol 3-phosphate <-> PPi + H+ + CDP-1,2-dihexadec-9-enoylglycerol in the cytosol. CDP-diacylglycerol synthetase (n-C16:1) (EC 2.7.7.41), encoded by IL_RS04280.
- L-Serine + CDP-1,2-dihexadec-9-enoylglycerol -> CMP + 2 H+ + phosphatidylserine dihexadec-9-enoyl in the cytosol. Phosphatidylserine syntase (n-C16:1) (EC 2.7.8.8), encoded by pssA [IL_RS06070].
- 2 H+ + phosphatidylserine dihexadec-9-enoyl <-> CO2 + phosphatidylethanolamine dihexadec-9enoyl in the cytosol. Phosphatidylserine decarboxylase (n-C16:1) (EC 4.1.1.65), encoded by asd [IL_RS11835].
- Glycerol-3-phosphate + CDP-1,2-dihexadec-9-enoylglycerol <-> CMP + Phosphatidylglycerophosphate dihexadec-9-enoyl in the cytosol. Phosphatidylglycerol synthase (n-C16:1) (EC 2.7.8.5), encoded by pgsA [IL_RS03315].
- H2O + Phosphatidylglycerophosphate dihexadec-9-enoyl -> Phosphate + H+ + Phosphatidylglycerol dihexadec-9-enoyl in the cytosol. phosphatidylglycerol phosphate phosphatase (n-C16:1) (EC 3.1.3.27), encoded by IL_RS10985.
- ATP + 1,2-Diacyl-sn-glycerol dihexadec-9-enoyl <-> ADP + 1,2-dihexadec-9-enoyl-sn-glycerol 3-phosphate in the cytosol. diacylglycerol kinase (n-C16:1) (EC 2.7.1.107), encoded by IL_RS08440 and IL_RS00455.
- H2O + 1-hexadec-9-enoyl-sn-glycerol 3-phosphate <-> 2 H+ + Glycerol-3-phosphate + hexadecenoate in the cytosol. Lysophospholipase L1 (2-acylglycerophosphotidate, n-C16:1) (periplasm) (EC 3.1.1.5), encoded by IL_RS12475.
- 2 H+ + Glycerol-3-phosphate + Palmitoyl-ACP -> ACP + 1-hexadecanoyl-sn-glycerol 3-phosphate in the cytosol. glycerol-3-phosphate acyltransferase (C16:0) (EC 2.3.1.15), encoded by plsB [IL_RS01330] or (plsX [IL_RS06895] and plsY [IL_RS10125]).
- H+ + Palmitoyl-ACP + 1-hexadecanoyl-sn-glycerol 3-phosphate -> ACP + 1,2-dihexadecanoyl-sn-glycerol 3-phosphate in the cytosol. 1-hexadecanoyl-sn-glycerol 3-phosphate O-acyltransferase (n-C16:0) (EC 2.3.1.51), encoded by IL_RS10040.
- ATP + 1,2-Diacyl-sn-glycerol dihexadecanoyl <-> ADP + 1,2-dihexadecanoyl-sn-glycerol 3-phosphate in the cytosol. diacylglycerol kinase (n-C16:0) (EC 2.7.1.107), encoded by IL_RS08440 and IL_RS00455.
- CTP + 1,2-dihexadecanoyl-sn-glycerol 3-phosphate <-> PPi + H+ + CDP-1,2-dihexadecanoylglycerol in the cytosol. CDP-diacylglycerol synthetase (n-C16:0) (EC 2.7.7.41), encoded by IL_RS04280.
- L-Serine + CDP-1,2-dihexadecanoylglycerol -> CMP + 2 H+ + phosphatidylserine dihexadecanoyl in the cytosol. Phosphatidylserine syntase (n-C16:0) (EC 2.7.8.8), encoded by pssA [IL_RS06070].
- 2 H+ + phosphatidylserine dihexadecanoyl <-> CO2 + phosphatidylethanolamine dihexadecanoyl in the cytosol. Phosphatidylserine decarboxylase (n-C16:0) (EC 4.1.1.65), encoded by asd [IL_RS11835].
- H2O + 1-Acyl-sn-glycero-3-phosphoglycerol hexadec-9-enoyl <-> H+ + Glycerophosphoglycerol + hexadecenoate in the cytosol. Lysophospholipase L1 (2-acylglycerophosphoglycerol, n-C16:1) (periplasm) (EC 3.1.1.5), encoded by IL_RS12475.
- H2O + Glycerophosphoglycerol -> H+ + Glycerol-3-phosphate + Glycerol in the cytosol. Glycerophosphodiester phosphodiesterase (Glycerophosphoglycerol) (EC 3.1.4.46), encoded by IL_RS11840 or glpQ [IL_RS11100].
- H2O + 2-Acyl-sn-glycero-3-phosphoglycerol dodecanoyl <-> H+ + ddca + Glycerophosphoglycerol in the cytosol. Lysophospholipase L2 (2-acylglycerophosphoglycerol, n-C12:0) (EC 3.1.1.5), encoded by IL_RS12475.
- H2O + 1-Acyl-sn-glycero-3-phosphoethanolamine dodecanoyl <-> H+ + Glycerophosphoethanolamine + ddca in the cytosol. Lysophospholipase L1 (2-acylglycerophosphoethanolamine, n-C12:0) (periplasm) (EC 3.1.1.5), encoded by IL_RS12475.
- H2O + 2-Acyl-sn-glycero-3-phosphoethanolamine octadec-11-enoyl <-> H+ + Glycerophosphoethanolamine + octadecenoate in the cytosol. Lysophospholipase L2 (2-acylglycerophosphoethanolamine, n-C18:1) (EC 3.1.1.5), encoded by IL_RS12475.
- H2O + 2-Acyl-sn-glycero-3-phosphoethanolamine tetradecanoyl <-> H+ + Glycerophosphoethanolamine + Myristic acid in the cytosol. Lysophospholipase L2 (2-acylglycerophosphoethanolamine, n-C14:0) (EC 3.1.1.5), encoded by IL_RS12475.
- H2O + 2-Acyl-sn-glycero-3-phosphoethanolamine (n-C18:0) <-> H+ + Glycerophosphoethanolamine + ocdca in the cytosol. Lysophospholipase L2 (2-acylglycerophosphoethanolamine, n-C18:0) (EC 3.1.1.5), encoded by IL_RS12475.
- H2O + 1-Acyl-sn-glycero-3-phosphoethanolamine tetradecanoyl <-> H+ + Glycerophosphoethanolamine + Myristic acid in the cytosol. Lysophospholipase L1 (2-acylglycerophosphoethanolamine, n-C14:0) (periplasm) (EC 3.1.1.5), encoded by IL_RS12475.
- H2O + Glycerophosphoethanolamine -> H+ + Glycerol-3-phosphate + Aminoethanol in the cytosol. sn-Glycero-3-phosphoethanolamine glycerophosphohydrolase (EC 3.1.4.2, 3.1.4.46), encoded by IL_RS11840 or glpQ [IL_RS11100]. KEGG R01470.
- H2O + 1-Acyl-sn-glycero-3-phosphoethanolamine hexadecanoyl <-> H+ + Palmitate + Glycerophosphoethanolamine in the cytosol. Lysophospholipase L1 (2-acylglycerophosphoethanolamine, n-C16:0) (periplasm) (EC 3.1.1.5), encoded by IL_RS12475.
- H2O + 1-Acyl-sn-glycero-3-phosphoglycerol hexadecanoyl <-> H+ + Palmitate + Glycerophosphoglycerol in the cytosol. Lysophospholipase L1 (2-acylglycerophosphoglycerol, n-C16:0) (periplasm) (EC 3.1.1.5), encoded by IL_RS12475.
- H2O + 2-Acyl-sn-glycero-3-phosphoglycerol hexadecanoyl <-> H+ + Palmitate + Glycerophosphoglycerol in the cytosol. Lysophospholipase L2 (2-acylglycerophosphoglycerol, n-C16:0) (EC 3.1.1.5), encoded by IL_RS12475.
- H2O + 1-Acyl-sn-glycero-3-phosphoglycerol octadecanoyl <-> H+ + ocdca + Glycerophosphoglycerol in the cytosol. Lysophospholipase L1 (2-acylglycerophosphoglycerol, n-C18:0) (periplasm) (EC 3.1.1.5), encoded by IL_RS12475.
- H2O + 2-Acyl-sn-glycero-3-phosphoglycerol octadecanoyl <-> H+ + ocdca + Glycerophosphoglycerol in the cytosol. Lysophospholipase L2 (2-acylglycerophosphoglycerol, n-C18:0) (EC 3.1.1.5), encoded by IL_RS12475.
- H2O + 1-Acyl-sn-glycero-3-phosphoglycerol tetradec-7-enoyl <-> H+ + Glycerophosphoglycerol + tetradecenoate in the cytosol. Lysophospholipase L1 (2-acylglycerophosphoglycerol, n-C14:1) (periplasm) (EC 3.1.1.5), encoded by IL_RS12475.
- H2O + 2-Acyl-sn-glycero-3-phosphoglycerol tetradecanoyl <-> H+ + Glycerophosphoglycerol + Myristic acid in the cytosol. Lysophospholipase L2 (2-acylglycerophosphoglycerol, n-C14:0) (EC 3.1.1.5), encoded by IL_RS12475.
- H2O + 2-Acyl-sn-glycero-3-phosphoglycerol octadec-11-enoyl <-> H+ + Glycerophosphoglycerol + octadecenoate in the cytosol. Lysophospholipase L2 (2-acylglycerophosphoglycerol, n-C18:1) (EC 3.1.1.5), encoded by IL_RS12475.
- H2O + 1-Acyl-sn-glycero-3-phosphoglycerol dodecanoyl <-> H+ + ddca + Glycerophosphoglycerol in the cytosol. Lysophospholipase L1 (2-acylglycerophosphoglycerol, n-C12:0) (periplasm) (EC 3.1.1.5), encoded by IL_RS12475.
- H2O + 1-Acyl-sn-glycero-3-phosphoglycerol tetradecanoyl <-> H+ + Glycerophosphoglycerol + Myristic acid in the cytosol. Lysophospholipase L1 (2-acylglycerophosphoglycerol, n-C14:0) (periplasm) (EC 3.1.1.5), encoded by IL_RS12475.
- H2O + 1-Acyl-sn-glycero-3-phosphoglycerol octadec-11-enoyl <-> H+ + Glycerophosphoglycerol + octadecenoate in the cytosol. Lysophospholipase L1 (2-acylglycerophosphoglycerol, n-C18:1) (periplasm) (EC 3.1.1.5), encoded by IL_RS12475.
- H2O + 2-Acyl-sn-glycero-3-phosphoglycerol hexadec-9-enoyl <-> H+ + Glycerophosphoglycerol + hexadecenoate in the cytosol. Lysophospholipase L2 (2-acylglycerophosphoglycerol, n-C16:1) (EC 3.1.1.5), encoded by IL_RS12475.
- H2O + 2-Acyl-sn-glycero-3-phosphoethanolamine hexadec-9-enoyl <-> H+ + Glycerophosphoethanolamine + hexadecenoate in the cytosol. Lysophospholipase L2 (2-acylglycerophosphoethanolamine, n-C16:1) (EC 3.1.1.5), encoded by IL_RS12475.
- H2O + 1-Acyl-sn-glycero-3-phosphoethanolamine tetradec-7-enoyl <-> H+ + Glycerophosphoethanolamine + tetradecenoate in the cytosol. Lysophospholipase L1 (2-acylglycerophosphoethanolamine, n-C14:1) (periplasm) (EC 3.1.1.5), encoded by IL_RS12475.
- H+ + Tetradecenoyl-ACP + 1-tetradec-7-enoyl-sn-glycerol 3-phosphate -> ACP + 1,2-ditetradec-7-enoyl-sn-glycerol 3-phosphate in the cytosol. 1-tetradec-7-enoyl-sn-glycerol 3-phosphate O-acyltransferase (n-C14:1) (EC 2.3.1.51), encoded by IL_RS10040.
- ATP + 1,2-Diacyl-sn-glycerol ditetradec-7-enoyl <-> ADP + 1,2-ditetradec-7-enoyl-sn-glycerol 3-phosphate in the cytosol. diacylglycerol kinase (n-C14:1) (EC 2.7.1.107), encoded by IL_RS08440 and IL_RS00455.
- CTP + 1,2-ditetradec-7-enoyl-sn-glycerol 3-phosphate <-> PPi + H+ + CDP-1,2-ditetradec-7-enoylglycerol in the cytosol. CDP-diacylglycerol synthetase (n-C14:1) (EC 2.7.7.41), encoded by IL_RS04280.
- L-Serine + CDP-1,2-ditetradec-7-enoylglycerol -> CMP + 2 H+ + phosphatidylserine ditetradec-7-enoyl in the cytosol. Phosphatidylserine syntase (n-C14:1) (EC 2.7.8.8), encoded by pssA [IL_RS06070].
- 2 H+ + phosphatidylserine ditetradec-7-enoyl <-> CO2 + phosphatidylethanolamine ditetradec-7-enoyl in the cytosol. Phosphatidylserine decarboxylase (n-C14:1) (EC 4.1.1.65), encoded by asd [IL_RS11835].
- 2 H+ + Octadecanoyl-ACP + 1-octadecanoyl-sn-glycerol 3-phosphate -> ACP + 1,2-dioctadecanoyl-sn-glycerol 3-phosphate in the cytosol. 1-octadecanoyl-sn-glycerol 3-phosphate O-acyltransferase (n-C18:0) (EC 2.3.1.51), encoded by IL_RS10040.
- CTP + 1,2-dioctadecanoyl-sn-glycerol 3-phosphate <-> PPi + H+ + CDP-1,2-dioctadecanoylglycerol in the cytosol. CDP-diacylglycerol synthetase (n-C18:0) (EC 2.7.7.41), encoded by IL_RS04280.
- L-Serine + CDP-1,2-dioctadecanoylglycerol -> CMP + 2 H+ + phosphatidylserine dioctadecanoyl in the cytosol. Phosphatidylserine syntase (n-C18:0) (EC 2.7.8.8), encoded by pssA [IL_RS06070].
- 2 H+ + phosphatidylserine dioctadecanoyl <-> CO2 + phosphatidylethanolamine dioctadecanoyl in the cytosol. Phosphatidylserine decarboxylase (n-C18:0) (EC 4.1.1.65), encoded by asd [IL_RS11835].
- ATP + 1,2-Diacyl-sn-glycerol dioctadecanoyl <-> ADP + 1,2-dioctadecanoyl-sn-glycerol 3-phosphate in the cytosol. diacylglycerol kinase (n-C18:0) (EC 2.7.1.107), encoded by IL_RS08440 and IL_RS00455.
- H2O + Glycerophosphocholine -> H+ + Glycerol-3-phosphate + Choline in the cytosol. sn-Glycero-3-phosphocholine glycerophosphohydrolase (EC 3.1.4.2, 3.1.4.46), encoded by IL_RS11840 or glpQ [IL_RS11100]. KEGG R01030.
- H2O + 2-Acyl-sn-glycero-3-phosphoglycerol tetradec-7-enoyl -> H+ + Glycerophosphoglycerol + tetradecenoate in the cytosol. Lysophospholipase L2 (2-acylglycerophosphoglycerol, n-C14:1) (EC 3.1.1.5), encoded by IL_RS12475.
- H2O + 2-Acyl-sn-glycero-3-phosphoethanolamine tetradec-7-enoyl -> H+ + Glycerophosphoethanolamine + tetradecenoate in the cytosol. Lysophospholipase L2 (2-acylglycerophosphoethanolamine, n-C14:1) (EC 3.1.1.5), encoded by IL_RS12475.
- H2O + H+ + L-2-Lysophosphatidylethanolamine -> Glycerophosphoethanolamine + ocdca in the cytosol. Lysophospholipase L1 (2-acylglycerophosphoethanolamine, n-C18:0) (periplasm) (EC 3.1.1.5), encoded by IL_RS12475.
- H2O + 2-tetradec-7-enoyl-sn-glycerol 3-phosphate -> 2 H+ + Glycerol-3-phosphate + tetradecenoate in the cytosol. Lysophospholipase L2 (2-acylglycerophosphotidate, n-C14:1) (EC 3.1.1.5), encoded by IL_RS12475.

Genes: IL_RS12475, IL_RS10040, IL_RS08440, IL_RS00455, IL_RS04280, pssA, IL_RS11840, glpQ, asd, IL_RS10985, gpsA, plsB, plsX, plsY, pgsA